EMBL GEMs Dakarella massiliensis ND3: Anaplerotic Reactions
Organism: Dakarella massiliensis ND3
3 reactions and 5 genes.
The model file names no subsystems; reactions are grouped by the subsystem or pathway that their identifiers have in BiGG, VMH, KEGG or MetaCyc, so a group may be only a fragment of its pathway.

1. Malic enzyme (NAD) (ME1), EC 1.1.1.39
   L-Malate + Nicotinamide adenine dinucleotide → CO2 + Nicotinamide adenine dinucleotide - reduced + Pyruvate  (cytosol)
   Genes: WP_022442869.1

2. Inorganic diphosphatase (PPA), EC 3.6.1.1
   H2O + Diphosphate → H+ + 2 Phosphate  (cytosol)
   Genes: WP_022442715.1 or WP_022444532.1 or WP_049687165.1 or WP_082164546.1

3. Inorganic triphosphatase (PPA2), EC 3.6.1.25
   H2O + Inorganic triphosphate → H+ + Phosphate + Diphosphate  (cytosol)
   Genes: WP_022442715.1 or WP_022444532.1 or WP_082164546.1